D-Amino acid metabolism - Rickettsia conorii subsp. heilongjiangensis
KEGG pathway rhe00470
Organism: Rickettsia conorii subsp. heilongjiangensis (Prokaryotes > Bacteria > Alphaproteobacteria > Rickettsia)
The steps and any description are KEGG's general ones. This genome's genes are matched to them by orthology.
Only part of this genome's gene assignments is listed here.
Class: Metabolism > Metabolism of other amino acids

Reactions
L-Alanine <=> D-Alanine (R00401, EC 5.1.1.1). Catalysed by alanine racemase: alr (Rh054_00755).
D-Alanine => D-Alanyl-D-alanine. ATP + 2 D-Alanine <=> ADP + Orthophosphate + D-Alanyl-D-alanine (R01150, EC 6.3.2.4). Catalysed by D-alanine-D-alanine ligase: ddl (Rh054_01905).
D-Glutamate => UDP-N-acetylmuramoyl-L-alanyl-D-glutamate. ATP + UDP-N-acetylmuramoyl-L-alanine + D-Glutamate <=> ADP + Orthophosphate + UDP-N-acetylmuramoyl-L-alanyl-D-glutamate (R02783, EC 6.3.2.9). Catalysed by UDP-N-acetylmuramoylalanine--D-glutamate ligase: murD (Rh054_03180).
LL-2,6-Diaminoheptanedioate <=> meso-2,6-Diaminoheptanedioate (R02735, EC 5.1.1.7). Catalysed by diaminopimelate epimerase: dapF (Rh054_03270).
